One subsystem of 382_genome (pavan-kumar-s/community_modelling), a genome-scale metabolic model of an organism or community that the file does not name: 3 reactions and 4 genes.

1. L-glutamate 1-carboxy-lyase (4-aminobutanoate-forming), EC 4.1.1.15
   H+ + L-Glutamate → CO2 + GABA  (cytosol)
   Genes: NODE_1_92099_90825 or NODE_1_2214975_2213749
   KEGG R00261; MetaNetX MNXR95942

2. L-aspartate 1-carboxy-lyase (beta-alanine-forming), EC 4.1.1.15
   H+ + L-Aspartate → CO2 + beta-Alanine  (cytosol)
   Genes: NODE_1_92099_90825 or NODE_1_2214975_2213749 or NODE_1_3437345_3436968
   KEGG R00489; MetaNetX MNXR96077

3. 3-Sulfo-L-alanine carboxy-lyase (taurine-forming), EC 4.1.1.15
   H+ + L-Cysteate → CO2 + Taurine  (cytosol)
   Genes: NODE_1_92099_90825 or NODE_1_2214975_2213749 or NODE_1_2357122_2358333
   KEGG R01682; MetaNetX MNXR101032

Subsystem: L-glutamate degradation IX (via 4-aminobutanoate)